One subsystem of m9-EX_glc_e:3.72-EX_glcn_e:3.72Context_Model (extrevaro/e-merlin), a genome-scale metabolic model of Pseudomonas putida KT2440: 5 reactions and 1 gene.
The model file names no subsystems; reactions are grouped by the subsystem or pathway that their identifiers have in BiGG, VMH, KEGG or MetaCyc, so a group may be only a fragment of its pathway.

1. Baeyer-villiger monooxygenase
   H+ + O2 + NADPH + 2 Nonanone => H2O + NADP+ + Heptyl acetate  (cytosol)
   Genes: PP_2805

2. Baeyer-villiger monooxygenase
   H+ + O2 + NADPH + 2 Decanone => H2O + NADP+ + Octyl acetate  (cytosol)
   Genes: PP_2805

3. Baeyer-villiger monooxygenase
   H+ + O2 + NADPH + 3 Decanone => H2O + NADP+ + 0.5 Heptyl propionate + 0.5 Ethyl octanoate  (cytosol)
   Genes: PP_2805

4. Baeyer-villiger monooxygenase
   H+ + O2 + NADPH + 4 Decanone => H2O + NADP+ + Hexyl butirate  (cytosol)
   Genes: PP_2805

5. Baeyer-villiger monooxygenase
   H+ + O2 + NADPH + 2 Undecanone => H2O + NADP+ + 0.78 Nonyl acetate + 0.22 Methyl decanoate  (cytosol)
   Genes: PP_2805

Subsystem: Aliphatic open-chain ketones metabolism